Organism: Homo sapiens
Category: Metabolic

Summary:
A triglyceride (TG, triacylglycerol, TAG, or triacylglyceride) is an ester derived from glycerol and three fatty acids. Triglycerides are the main constituents of body fat in humans and other animals, as well as vegetable fat. They are also present in the blood to enable the bidirectional transference of adipose fat and blood glucose from the liver, and are a major component of human skin oils. (Wikipedia) De novo biosynthesis of triglycerides is also known as the phosphatidic acid pathway, and it is mainly associated with the liver and adipose tissue. All membrane-localized enzymes are coloured dark green in the image. First, dihydroxyacetone phosphate (or glycerone phosphate) from glycolysis is used by the cytosolic enzyme glycerol-3-phosphate dehydrogenase [NAD(+)] to synthesize sn-glycerol 3-phosphate. Second, the mitochondrial outer membrane enzyme glycerol-3-phosphate acyltransferase esterifies an acyl-group to the sn-1 position of sn-glycerol 3-phosphate to form 1-acyl-sn-glycerol 3-phosphate (lysophosphatidic acid or LPA). The next three steps are localized to the endoplasmic reticulum membrane. The enzyme 1-acyl-sn-glycerol-3-phosphate acyltransferase converts LPA into phosphatidic acid (1,2-diacyl-sn-glycerol 3-phosphate) by esterifying an acyl-group to the sn-2 position of the glycerol backbone. Next, magnesium-dependent phosphatidate phosphatase catalyzes the conversion of phosphatidic acid into diacylglycerol. Last, the enzyme diacylglycerol O-acyltransferase synthesizes triacylglycerol from diacylglycerol and a fatty acyl-CoA.

Proteins:
Glycerol-3-phosphate acyltransferase 1, mitochondrial (GPAM, Q9HCL2); Glycerol-3-phosphate dehydrogenase [NAD(+)], cytoplasmic (GPD1, P21695); 1-acyl-sn-glycerol-3-phosphate acyltransferase alpha (AGPAT1, Q99943); Diacylglycerol O-acyltransferase 1 (DGAT1, O75907); Phosphatidate phosphatase LPIN1 (LPIN1, Q14693)

Metabolites:
Coenzyme A; DG(18:1(9Z)/20:1(11Z)/0:0); Dihydroxyacetone phosphate; Erucoyl-CoA; Glycerol 3-phosphate; Gondoyl-CoA; Hydrogen Ion; LPA(18:1(9Z)/0:0); NAD; NADH; Oleoyl-CoA; PA(18:1(9Z)/20:1(11Z)); Phosphate; TG(18:1(9Z)/20:1(11Z)/22:1(13Z)); Water

Reactions and transport:
1. NADH + Dihydroxyacetone phosphate + Hydrogen Ion => NAD + Glycerol 3-phosphate; catalysed by Glycerol-3-phosphate dehydrogenase [NAD(+)], cytoplasmic (GPD1)
2. Oleoyl-CoA + Glycerol 3-phosphate => Coenzyme A + LPA(18:1(9Z)/0:0); catalysed by Glycerol-3-phosphate acyltransferase 1, mitochondrial (GPAM)
3. LPA(18:1(9Z)/0:0) + Gondoyl-CoA => Coenzyme A + PA(18:1(9Z)/20:1(11Z)); catalysed by 1-acyl-sn-glycerol-3-phosphate acyltransferase alpha (AGPAT1)
4. Water + PA(18:1(9Z)/20:1(11Z)) => DG(18:1(9Z)/20:1(11Z)/0:0) + Phosphate; catalysed by Phosphatidate phosphatase LPIN1 (LPIN1)
5. DG(18:1(9Z)/20:1(11Z)/0:0) + Erucoyl-CoA => Coenzyme A + TG(18:1(9Z)/20:1(11Z)/22:1(13Z)); catalysed by Diacylglycerol O-acyltransferase 1 (DGAT1)

Linked pathways:
Glycolysis via Dihydroxyacetone phosphate

References:
PMID 18238778, PMID 21873652, PMID 16214399, PMID 8944226, PMID 24549054, PMID 7772607, PMID 14702039, PMID 17974005

Pathway: De Novo Triacylglycerol Biosynthesis TG(18:1(9Z)/20:1(11Z)/22:1(13Z)) (SMP0022302, PW023177)